Glycine, serine and threonine metabolism in Lacticaseibacillus rhamnosus
Subsystem of Lactobacillus rhamnosus strain 893_LRHA (Tjmoutinho/Lactobacillus), a genome-scale metabolic model of Lacticaseibacillus rhamnosus. It holds 20 reactions and 24 genes.
The model file names no subsystems; reactions are grouped by the subsystem or pathway that their identifiers have in BiGG, VMH, KEGG or MetaCyc, so a group may be only a fragment of its pathway.

- ATP + L-Aspartate <=> ADP + 4-Phospho-L-aspartate in the cytosol. ATP:L-aspartate 4-phosphotransferase (EC 2.7.2.4), encoded by 47715__SBML_DOTqSBML_DOT__peg_._1262 or 47715__SBML_DOTqSBML_DOT__peg_._1339.
- NADPH + H+ + 4-Phospho-L-aspartate => NADP + Phosphate + L-Aspartate4-semialdehyde in the cytosol. L-Aspartate-4-semialdehyde:NADP+ oxidoreductase (phosphorylating) (EC 1.2.1.11), encoded by 47715__SBML_DOTqSBML_DOT__peg_._1337 or 47715__SBML_DOTqSBML_DOT__peg_._1337.
- NAD + L-Homoserine <=> NADH + H+ + L-Aspartate4-semialdehyde in the cytosol. L-Homoserine:NAD+ oxidoreductase (EC 1.1.1.3), encoded by 47715__SBML_DOTqSBML_DOT__peg_._1261 or 47715__SBML_DOTqSBML_DOT__peg_._1261.
- NADP + L-Homoserine <=> NADPH + H+ + L-Aspartate4-semialdehyde in the cytosol. L-Homoserine:NADP+ oxidoreductase (EC 1.1.1.3), encoded by 47715__SBML_DOTqSBML_DOT__peg_._1261 or 47715__SBML_DOTqSBML_DOT__peg_._1261.
- ATP + Glycerate <=> ADP + H+ + 3-Phosphoglycerate in the cytosol. ATP:(R)-glycerate 3-phosphotransferase (EC 2.7.1.31), encoded by 47715__SBML_DOTqSBML_DOT__peg_._1291.
- NAD + 3-Phosphoglycerate <=> NADH + H+ + 3-Phosphonooxypyruvate in the cytosol. 3-Phospho-D-glycerate:NAD+ 2-oxidoreductase (EC 1.1.1.95), encoded by 47715__SBML_DOTqSBML_DOT__peg_._1240 or 47715__SBML_DOTqSBML_DOT__peg_._306 or 47715__SBML_DOTqSBML_DOT__peg_._32.
- NADP + Glycerate <=> NADPH + H+ + Hydroxypyruvate in the cytosol. D-Glycerate:NADP+ 2-oxidoreductase (EC 1.1.1.79, 1.1.1.81), encoded by 47715__SBML_DOTqSBML_DOT__peg_._2272 or 47715__SBML_DOTqSBML_DOT__peg_._2272.
- NAD + Glycerate <=> NADH + H+ + Hydroxypyruvate in the cytosol. D-Glycerate:NAD+ 2-oxidoreductase (EC 1.1.1.26, 1.1.1.29, 1.1.1.81), encoded by 47715__SBML_DOTqSBML_DOT__peg_._2272 or 47715__SBML_DOTqSBML_DOT__peg_._2272 or 47715__SBML_DOTqSBML_DOT__peg_._2272.
- ATP + L-Homoserine <=> ADP + H+ + O-Phospho-L-homoserine in the cytosol. ATP:L-homoserine O-phosphotransferase (EC 2.7.1.39), encoded by 47715__SBML_DOTqSBML_DOT__peg_._1259.
- H2O + O-Phospho-L-homoserine => Phosphate + L-Threonine in the cytosol. O-phospho-L-homoserine phosphate-lyase (adding water;L-threonine-forming) (EC 4.2.3.1, 4.2.99.2), encoded by 47715__SBML_DOTqSBML_DOT__peg_._1260.
- Glycine + L-Arginine <=> Ornithine + Glycocyamine in the cytosol. L-Arginine:glycine amidinotransferase (EC 2.1.4.1), encoded by 47715__SBML_DOTqSBML_DOT__peg_._2017.
- NADP + Choline <=> NADPH + H+ + Betaine aldehyde in the cytosol. rxn12191 (EC 1.1.1.-, 1.1.1.1), encoded by 47715__SBML_DOTqSBML_DOT__peg_._1356 or 47715__SBML_DOTqSBML_DOT__peg_._827.
- NAD + Choline <=> NADH + H+ + Betaine aldehyde in the cytosol. choline dehydrogenase (EC 1.1.1.1), encoded by 47715__SBML_DOTqSBML_DOT__peg_._1356 or 47715__SBML_DOTqSBML_DOT__peg_._827.
- H2O + Cystathionine => NH3 + L-Cysteine + 2-Oxobutyrate in the cytosol. L-cystathionine cysteine-lyase (deaminating; 2-oxobutanoate-forming) (EC 4.4.1.1), encoded by 47715__SBML_DOTqSBML_DOT__peg_._2155 or 47715__SBML_DOTqSBML_DOT__peg_._534.
- L-Serine + H+ + H2S <=> H2O + L-Cysteine in the cytosol. L-serine hydro-lyase (adding hydrogen sulfide, L-cysteine-forming) (EC 4.2.1.22), encoded by 47715__SBML_DOTqSBML_DOT__peg_._533.
- L-Serine => NH3 + Pyruvate in the cytosol. L-serine ammonia-lyase (EC 4.2.1.13, 4.3.1.17, 4.3.1.19), encoded by 47715__SBML_DOTqSBML_DOT__peg_._1827 and 47715__SBML_DOTqSBML_DOT__peg_._1828.
- NAD + Dihydrolipolprotein <=> NADH + H+ + Lipoylprotein in the cytosol. dihydrolipoylprotein:NAD+ oxidoreductase (EC 1.8.1.4), encoded by 47715__SBML_DOTqSBML_DOT__peg_._696 or 47715__SBML_DOTqSBML_DOT__peg_._696.
- H2O + Glycine + 5-10-Methylenetetrahydrofolate <=> L-Serine + Tetrahydrofolate in the cytosol. 5,10-Methylenetetrahydrofolate:glycine hydroxymethyltransferase (EC 2.1.2.1), encoded by 47715__SBML_DOTqSBML_DOT__peg_._716.
- L-Serine + Indoleglycerol phosphate => H2O + L-Tryptophan + Glyceraldehyde3-phosphate in the cytosol. L-serine hydro-lyase [adding 1-C-(indol-3-yl)glycerol 3-phosphate; L-tryptophan and glyceraldehyde-3-phosphate-forming] (EC 4.2.1.20), encoded by 47715__SBML_DOTqSBML_DOT__peg_._1449 and 47715__SBML_DOTqSBML_DOT__peg_._1450.
- Tetrahydrofolate + S-Aminomethyldihydrolipoylprotein => NH3 + 5-10-Methylenetetrahydrofolate + Dihydrolipolprotein in the cytosol. S-aminomethyldihydrolipoylprotein:(6S)-tetrahydrofolate aminomethyltransferase (ammonia-forming) (EC 2.1.2.10), encoded by 47715__SBML_DOTqSBML_DOT__peg_._696 or 47715__SBML_DOTqSBML_DOT__peg_._1254.